One subsystem of Path2Models BMID000000142593, a genome-scale metabolic model of Brucella melitensis NI: 41 reactions and 55 genes.
The model assigns no subsystems; reactions are grouped by the KEGG pathway of their KEGG reaction, so a group may be only a fragment of its pathway. Arrows are two-way because the pipeline did not curate directions.

1. Acetyl-CoA:acetyl-CoA C-acetyltransferase, EC 2.3.1.16, 2.3.1.9
   CoA + acetoacetyl-CoA(4-) <-> 2 acetyl-CoA(4-)  (intracellular)
   Genes: BMNI_I1696 or BMNI_II0416 or BMNI_II0741
   KEGG R00238

2. acetyl-CoA:enzyme N6-(dihydrolipoyl)lysine S-acetyltransferase, EC 2.3.1.12
   dihydrolipoylprotein + acetyl-CoA(4-) <-> CoA + [Dihydrolipoyllysine-residue acetyltransferase] S-acetyldihydrolipoyllysine  (intracellular)
   Genes: BMNI_I1098 or BMNI_II0035 or BMNI_II1024 or BMNI_I1097 or BMNI_I1099 or BMNI_I1100 or BMNI_I1825 or BMNI_II0492
   KEGG R02569

3. R03270, EC 1.2.4.1
   H(+) + [Dihydrolipoyllysine-residue acetyltransferase] S-acetyldihydrolipoyllysine + Thiamine diphosphate <-> 2-Hydroxyethyl-ThPP + Enzyme N6-(lipoyl)lysine  (intracellular)
   Genes: BMNI_I1099 or BMNI_I1100 or BMNI_I1097 or BMNI_I1098 or BMNI_I1825 or BMNI_II0035 or BMNI_II0492 or BMNI_II1024
   KEGG R03270

4. pyruvate:thiamin diphosphate acetaldehydetransferase (decarboxylating), EC 1.2.4.1, 2.2.1.6, 4.1.1.1
   H(+) + H(+) + pyruvate + Thiamine diphosphate <-> CO(2) + 2-Hydroxyethyl-ThPP  (intracellular)
   Genes: BMNI_I1099 or BMNI_I1100 or BMNI_I1343 or BMNI_I1344 or BMNI_II0886 or BMNI_I1097 or BMNI_I1098 or BMNI_I1825 or BMNI_II0035 or BMNI_II0492 or BMNI_II1024
   KEGG R00014

5. ATP:oxaloacetate carboxy-lyase (transphosphorylating;phosphoenolpyruvate-forming), EC 4.1.1.49
   CO(2) + ADP + phosphoenolpyruvate <-> ATP + oxaloacetate  (intracellular)
   Genes: BMNI_I1991
   KEGG R00341

6. (S)-malate:NAD+ oxidoreductase, EC 1.1.1.299, 1.1.1.37, 1.1.1.38
   H(+) + NADH(2-) + oxaloacetate <-> NAD(+) + (S)-malate  (intracellular)
   Genes: BMNI_I1833
   KEGG R00342

7. (S)-malate hydro-lyase (fumarate-forming), EC 4.2.1.2
   H2O + fumarate(2-) <-> (S)-malate  (intracellular)
   Genes: BMNI_I0942 or BMNI_II0186
   KEGG R01082

8. (S)-Malate:NADP+ oxidoreductase(oxaloacetate-decarboxylating), EC 1.1.1.38, 1.1.1.39, 1.1.1.40, 4.1.1.3
   CO(2) + pyruvate + NADPH <-> NADP(+) + (S)-malate  (intracellular)
   Genes: BMNI_I0145 or BMNI_I0146 or BMNI_I0993
   KEGG R00216

9. acetyl-CoA:glyoxylate C-acetyltransferase (thioester-hydrolysing, carboxymethyl-forming), EC 2.3.3.9, 4.1.3.2
   H2O + acetyl-CoA(4-) + glyoxylate <-> H(+) + CoA + (S)-malate  (intracellular)
   Genes: BMNI_I1584
   KEGG R00472

10. (S)-malate:NAD+ oxidoreductase (decarboxylating), EC 1.1.1.38, 1.1.1.39, 1.1.1.40, 4.1.1.3
   NAD(+) + (S)-malate <-> NADH(2-) + CO(2) + pyruvate  (intracellular)
   Genes: BMNI_I0145 or BMNI_I0146 or BMNI_I0993
   KEGG R00214

11. pyruvate:ferredoxin 2-oxidoreductase (CoA-acetylating), EC 1.2.7.-, 1.2.7.1
   H(+) + CO(2) + reduced ferredoxin + acetyl-CoA(4-) <-> CoA + oxidized ferredoxin + pyruvate  (intracellular)
   Genes: BMNI_I1097 or BMNI_I1098 or BMNI_I1099 or BMNI_I1100 or BMNI_I1825 or BMNI_II0035 or BMNI_II0492 or BMNI_II1024
   KEGG R01196

12. ATP:pyruvate 2-O-phosphotransferase, EC 2.7.1.40
   pyruvate + ATP <-> H(+) + ADP + phosphoenolpyruvate  (intracellular)
   Genes: BMNI_I1678 or BMNI_I0690
   KEGG R00200

13. ATP:pyruvate,phosphate phosphotransferase, EC 2.7.9.1
   pyruvate + ATP + phosphate <-> H(+) + diphosphate(3-) + AMP + phosphoenolpyruvate  (intracellular)
   Genes: BMNI_I0511
   KEGG R00206

14. NTP:pyruvate O2-phosphotransferase, EC 2.7.1.40
   pyruvate + ribonucleoside triphosphate <-> ribonucleoside diphosphate + phosphoenolpyruvate  (intracellular)
   Genes: BMNI_I1678
   KEGG R02320

15. phosphate:oxaloacetate carboxy-lyase (adding phosphate;phosphoenolpyruvate-forming), EC 4.1.1.31
   H(+) + oxaloacetate + phosphate <-> CO(2) + H2O + phosphoenolpyruvate  (intracellular)
   Genes: BMNI_I1991
   KEGG R00345

16. GTP:oxaloacetate carboxy-lyase (adding GTP;phosphoenolpyruvate-forming), EC 4.1.1.32
   H(+) + oxaloacetate + GTP <-> CO(2) + GDP(2-) + phosphoenolpyruvate  (intracellular)
   Genes: BMNI_I1991
   KEGG R00431

17. ITP:oxaloacetate carboxy-lyase (adding ITP; phosphoenolpyruvate-forming), EC 4.1.1.32, 4.1.1.49
   H(+) + CO(2) + phosphoenolpyruvate + IDP <-> ITP(3-) + oxaloacetate  (intracellular)
   Genes: BMNI_I1991
   KEGG R00726

18. Pyruvate:carbon-dioxide ligase (ADP-forming), EC 6.4.1.1
   pyruvate + ATP + bicarbonate <-> H(+) + oxaloacetate + ADP + phosphate  (intracellular)
   Genes: BMNI_I1706
   KEGG R00344

19. (S)-Lactate:oxaloacetate oxidoreductase, EC 1.1.99.7
   pyruvate + (S)-malate <-> (S)-lactate + oxaloacetate  (intracellular)
   Genes: BMNI_II0856
   KEGG R01447

20. (S)-Lactate:ferricytochrome-c 2-oxidoreductase, EC 1.1.2.3
   2 H(+) + pyruvate + 2 ferrocytochrome c <-> (S)-lactate + 2 ferricytochrome c  (intracellular)
   Genes: BMNI_II0856
   KEGG R00196

21. (R)-Lactate:ferricytochrome-c 2-oxidoreductase, EC 1.1.2.4
   2 H(+) + pyruvate + 2 ferrocytochrome c <-> 2 ferricytochrome c + (R)-lactate  (intracellular)
   Genes: BMNI_I1364
   KEGG R00197

22. (R)-Lactate:NAD+ oxidoreductase, EC 1.1.1.28
   H(+) + NADH(2-) + pyruvate <-> (R)-lactate + NAD(+)  (intracellular)
   Genes: BMNI_II1056
   KEGG R00704

23. (R)-S-Lactoylglutathione hydrolase, EC 3.1.2.6
   H(+) + (R)-lactate + glutathione <-> (R)-S-lactoylglutathionate(1-) + H2O  (intracellular)
   Genes: BMNI_I1840
   KEGG R01736

24. (R)-S-Lactoylglutathione methylglyoxal-lyase (isomerizing), EC 4.4.1.5
   methylglyoxal + glutathione <-> (R)-S-lactoylglutathionate(1-)  (intracellular)
   Genes: BMNI_I0054 or BMNI_I1231
   KEGG R02530

25. Acetaldehyde:NAD+ oxidoreductase, EC 1.17.1.4, 1.2.1.18, 1.2.1.19, 1.2.1.21, 1.2.1.22, 1.2.1.24, 1.2.1.28, 1.2.1.3, 1.2.1.31, 1.2.1.32, 1.2.1.36, 1.2.1.39, 1.2.1.41, 1.2.1.46, 1.2.1.47, 1.2.1.48, 1.2.1.5, 1.2.1.69, 1.2.1.8, 1.5.1.12
   H2O + acetaldehyde + NAD(+) <-> 2 H(+) + NADH(2-) + acetate  (intracellular)
   Genes: BMNI_I0205 or BMNI_II0845
   KEGG R00710

26. ATP:acetate phosphotransferase, EC 2.7.2.1, 2.7.2.15
   acetyl phosphate(2-) + ADP <-> acetate + ATP  (intracellular)
   Genes: BMNI_II0350
   KEGG R00315

27. ATP:acetate adenylyltransferase, EC 6.2.1.1
   H(+) + acetate + ATP <-> diphosphate(3-) + acetyl AMP  (intracellular)
   Genes: BMNI_I1733 or BMNI_II0418
   KEGG R00316

28. acetyl adenylate:CoA acetyltransferase, EC 6.2.1.1
   H(+) + AMP + acetyl-CoA(4-) <-> CoA + acetyl AMP  (intracellular)
   Genes: BMNI_I1733 or BMNI_II0418
   KEGG R00236

29. diphosphate:acetate phosphotransferase, EC 2.7.2.12
   acetyl phosphate(2-) + phosphate <-> diphosphate(3-) + acetate  (intracellular)
   Genes: BMNI_II0350
   KEGG R00320

30. Acetaldehyde:NADP+ oxidoreductase, EC 1.2.1.3, 1.2.1.4, 1.2.1.5
   H2O + NADP(+) + acetaldehyde <-> 2 H(+) + acetate + NADPH  (intracellular)
   Genes: BMNI_I0205 or BMNI_II0845
   KEGG R00711

31. Acetate:CoA ligase (ADP-forming), EC 6.2.1.13
   CoA + acetate + ATP <-> acetyl-CoA(4-) + ADP + phosphate  (intracellular)
   Genes: BMNI_I1733 or BMNI_II0418
   KEGG R00229

32. acetyl-CoA:3-methyl-2-oxobutanoate C-acetyltransferase (thioester-hydrolysing, carboxymethyl-forming), EC 2.3.3.13, 4.1.3.12
   H2O + acetyl-CoA(4-) + 3-methyl-2-oxobutanoate <-> H(+) + CoA + (2S)-2-isopropylmalate(2-)  (intracellular)
   Genes: BMNI_I0676 or BMNI_I1510
   KEGG R01213

33. Acetyl-CoA:carbon-dioxide ligase (ADP-forming), EC 6.4.1.2
   H(+) + malonyl-CoA(5-) + ADP + phosphate <-> acetyl-CoA(4-) + ATP + bicarbonate  (intracellular)
   Genes: BMNI_I0893 or BMNI_I0894 or BMNI_I1931 or BMNI_I2005
   KEGG R00742

34. Acetyl-CoA:formate C-acetyltransferase, EC 1.97.1.4, 2.3.1.54
   CoA + pyruvate <-> acetyl-CoA(4-) + formate  (intracellular)
   Genes: BMNI_I1097 or BMNI_I1098 or BMNI_I1099 or BMNI_I1100 or BMNI_I1825 or BMNI_II0035 or BMNI_II0492 or BMNI_II1024
   KEGG R00212

35. enzyme N6-(dihydrolipoyl)lysine:NAD+ oxidoreductase, EC 1.8.1.4
   H(+) + NADH(2-) + Enzyme N6-(lipoyl)lysine <-> dihydrolipoylprotein + NAD(+)  (intracellular)
   Genes: BMNI_I1097 or BMNI_I1825 or BMNI_II0492 or BMNI_I1829 or BMNI_I1830 or BMNI_II0033 or BMNI_II0489 or BMNI_II0490 or BMNI_II0491 or BMNI_II1026 or BMNI_I1098 or BMNI_I1099 or BMNI_I1100 or BMNI_II0035 or BMNI_II1024
   KEGG R07618

36. (R)-Lactaldehyde:NAD+ oxidoreductase, EC 1.1.1.21, 1.1.1.78, 1.1.1.79
   H(+) + NADH(2-) + methylglyoxal <-> NAD(+) + (R)-lactaldehyde  (intracellular)
   Genes: BMNI_I0005
   KEGG R02527

37. (S)-Lactate:NAD+ oxidoreductase, EC 1.1.1.27
   H(+) + NADH(2-) + pyruvate <-> (S)-lactate + NAD(+)  (intracellular)
   Genes: BMNI_II0856
   KEGG R00703

38. oxaloacetate carboxy-lyase (pyruvate-forming), EC 1.1.1.38, 1.1.1.40, 4.1.1.-, 4.1.1.3
   H(+) + oxaloacetate <-> CO(2) + pyruvate  (intracellular)
   Genes: BMNI_I1706
   KEGG R00217, R00219

39. ATP:pyruvate,water phosphotransferase, EC 2.7.9.2
   H2O + pyruvate + ATP <-> 2 H(+) + AMP + phosphoenolpyruvate + phosphate  (intracellular)
   Genes: BMNI_I1678
   KEGG R00199

40. (S)-malate:NADP+ oxidoreductase, EC 1.1.1.299, 1.1.1.82
   H(+) + oxaloacetate + NADPH <-> NADP(+) + (S)-malate  (intracellular)
   Genes: BMNI_I1833
   KEGG R00343

41. Succinate:ubiquinone oxidoreductase, EC 1.3.5.1
   succinate(2-) + Ubiquinone <-> Ubiquinol + fumarate(2-)  (intracellular)
   Genes: BMNI_I1807 or BMNI_I1808 or BMNI_I1809 or BMNI_I1810
   KEGG R02164

Genes: BMNI_I0205, BMNI_II0845, BMNI_I1099, BMNI_I1100, BMNI_I1343, BMNI_I1344, BMNI_II0886, BMNI_I1097, BMNI_I1098, BMNI_I1825, BMNI_II0035, BMNI_II0492, BMNI_II1024, BMNI_I1678, BMNI_I0690, BMNI_I1829, BMNI_I1830, BMNI_II0033, BMNI_II0489, BMNI_II0490, BMNI_II0491, BMNI_II1026, BMNI_I1991, BMNI_I0942, BMNI_II0186, BMNI_I1833, BMNI_I1706, BMNI_I1696, BMNI_II0416, BMNI_II0741, BMNI_I0676, BMNI_I1510, BMNI_II0350, BMNI_I0511, BMNI_I0054, BMNI_I1231, BMNI_II1056, BMNI_I1364, BMNI_I1840, BMNI_I0145, BMNI_I0146, BMNI_I0993, BMNI_I1584, BMNI_II0856, BMNI_I1733, BMNI_II0418, BMNI_I0893, BMNI_I0894, BMNI_I1931, BMNI_I2005, BMNI_I0005, BMNI_I1807, BMNI_I1808, BMNI_I1809, BMNI_I1810

Subsystem: Pyruvate metabolism